One subsystem of iCR744 (SophiaSantos/DesignOptimizationMicrobialCommunities), a genome-scale metabolic model of an organism or community that the file does not name: 3 reactions.
The model file names no subsystems; reactions are grouped by the subsystem or pathway that their identifiers have in BiGG, VMH, KEGG or MetaCyc, so a group may be only a fragment of its pathway.

- 3hmp + nad => h + nadh + mmalsa-S in the cytosol. 3 hydroxyacyl CoA dehydrogenase, no gene assigned.
- 2 2mbcoa + o2 => 2 2mb2coa + 2 h2o in the cytosol. Acyl CoA dehydrogenase  2 methylbutnoyl CoA (EC 1.3.99.2), no gene assigned.
- nad + pmtcoa <=> h + nadh + hdd2coa in the cytosol. Acyl-CoA dehydrogenase (hexadecanoyl-CoA), no gene assigned.

Subsystem: Lipids